ecoli_k12_genome (kshitijtandon/fisabio-gapseq-workshop): fatty acid beta-oxidation I
Organism: an organism or community that the file does not name
67 reactions and 7 genes.

reaction | equation | compartment | EC | gene rule | PMID
rxn00598_c0: Succinyl-CoA:acetyl-CoA C-acyltransferase | CoA + 3-Oxoadipyl-CoA -> Acetyl-CoA + Succinyl-CoA | cytosol | 2.3.1.16 | NP_415915.1 or NP_416728.1 or NP_416844.1 or NP_417321.2 or YP_026272.1 | -
rxn00676_c0: acetyl-CoA:propanoyl-CoA 2-C-acetyltransferase | Acetyl-CoA + Propionyl-CoA <-> CoA + 2-Methylacetoacetyl-CoA | cytosol | 2.3.1.16 | NP_415915.1 or NP_416728.1 or NP_416844.1 or NP_417321.2 or YP_026272.1 | -
rxn00874_c0: butanoyl-CoA:acetyl-CoA C-butanoyltransferase | Acetyl-CoA + Butyryl-CoA <-> CoA + 3-Oxohexanoyl-CoA | cytosol | 2.3.1.16, 2.3.1.9 | NP_415915.1 or NP_416728.1 or NP_416844.1 or NP_417321.2 or YP_026272.1 | -
rxn03249_c0: (S)-Hydroxyhexanoyl-CoA:NAD+ oxidoreductase | NAD + (S)-Hydroxyhexanoyl-CoA <-> H+ + NADH + 3-Oxohexanoyl-CoA | cytosol | 1.1.1.35 | NP_416843.1 or NP_418288.1 | -
rxn02680_c0: Octanoyl-CoA:acetyl-CoA C-acyltransferase | Acetyl-CoA + Octanoyl-CoA <-> CoA + 3-Oxodecanoyl-CoA | cytosol | 2.3.1.16 | NP_415915.1 or NP_416728.1 or NP_416844.1 or NP_417321.2 or YP_026272.1 | -
rxn03244_c0: (S)-Hydroxydecanoyl-CoA:NAD+ oxidoreductase | NAD + (S)-Hydroxydecanoyl-CoA <-> H+ + NADH + 3-Oxodecanoyl-CoA | cytosol | 1.1.1.35 | NP_416843.1 or NP_418288.1 | -
rxn02804_c0: myristoyl-CoA:acetylCoA C-myristoyltransferase | Acetyl-CoA + Myristoyl-CoA <-> CoA + 3-Oxopalmitoyl-CoA | cytosol | 2.3.1.16 | NP_415915.1 or NP_416728.1 or NP_416844.1 or NP_417321.2 or YP_026272.1 | -
rxn03239_c0: (S)-3-Hydroxyhexadecanoyl-CoA:NAD+ oxidoreductase | NAD + (S)-3-Hydroxyhexadecanoyl-CoA <-> H+ + NADH + 3-Oxopalmitoyl-CoA | cytosol | 1.1.1.35 | NP_416843.1 or NP_418288.1 | -
rxn03243_c0: Decanoyl-CoA:acetyl-CoA C-acyltransferase | Acetyl-CoA + Decanoyl-CoA <-> CoA + 3-Oxododecanoyl-CoA | cytosol | 2.3.1.16 | NP_415915.1 or NP_416728.1 or NP_416844.1 or NP_417321.2 or YP_026272.1 | -
rxn03242_c0: (S)-3-Hydroxydodecanoyl-CoA:NAD+ oxidoreductase | NAD + (S)-3-Hydroxydodecanoyl-CoA <-> H+ + NADH + 3-Oxododecanoyl-CoA | cytosol | 1.1.1.35 | NP_416843.1 or NP_418288.1 | -
rxn03248_c0: Hexanoyl-CoA:acetyl-CoA C-acyltransferase | Acetyl-CoA + Hexanoyl-CoA <-> CoA + 3-Oxooctanoyl-CoA | cytosol | 2.3.1.16 | NP_415915.1 or NP_416728.1 or NP_416844.1 or NP_417321.2 or YP_026272.1 | -
rxn03246_c0: (S)-Hydroxyoctanoyl-CoA:NAD+ oxidoreductase | NAD + (S)-Hydroxyoctanoyl-CoA <-> H+ + NADH + 3-Oxooctanoyl-CoA | cytosol | 1.1.1.35 | NP_416843.1 or NP_418288.1 | -
rxn03796_c0: rxn03796 | CoA + Benzoyl acetyl-CoA <-> H+ + Acetyl-CoA + Benzoyl-CoA | cytosol | 2.3.1.16 | NP_415915.1 or NP_416728.1 or NP_416844.1 or NP_417321.2 or YP_026272.1 | -
rxn05831_c0: Acyl-CoA:acetyl-CoA C-acyltransferase | Acetyl-CoA + Acyl-CoA <-> CoA + 3-Oxoacyl-CoA | cytosol | 2.3.1.16 | NP_415915.1 or NP_416728.1 or NP_416844.1 or NP_417321.2 or YP_026272.1 | -
rxn06037_c0: (3S)-3-Hydroxyacyl-CoA:NAD+ oxidoreductase | NAD + (S)-3-Hydroxyacyl-CoA <-> H+ + NADH + 3-Oxoacyl-CoA | cytosol | 1.1.1.35 | NP_416843.1 or NP_418288.1 | -
rxn06510_c0: Lauroyl-CoA:acetyl-CoA C-acyltransferase | Acetyl-CoA + Lauroyl-CoA <-> CoA + 3-Oxotetradecanoyl-CoA | cytosol | 2.3.1.16 | NP_415915.1 or NP_416728.1 or NP_416844.1 or NP_417321.2 or YP_026272.1 | -
rxn06777_c0: (S)-3-Hydroxytetradecanoyl-CoA:NAD+ oxidoreductase | H+ + NADH + 3-Oxotetradecanoyl-CoA -> NAD + (S)-3-Hydroxytetradecanoyl-CoA | cytosol | 1.1.1.35 | NP_416843.1 or NP_418288.1 | -
rxn03241_c0: (S)-3-Hydroxytetradecanoyl-CoA hydro-lyase | (S)-3-Hydroxytetradecanoyl-CoA <-> H2O + (2E)-Tetradecenoyl-CoA | cytosol | 4.2.1.17 | NP_416843.1 or NP_418288.1 | -
rxn07681_c0: rxn07681 | Acetyl-CoA + OPC6-CoA <-> CoA + 3-Oxo-OPC8-CoA | cytosol | 2.3.1.16 | NP_415915.1 or NP_416728.1 or NP_416844.1 or NP_417321.2 or YP_026272.1 | -
rxn07680_c0: rxn07680 | NAD + 3-Hydroxy-OPC8-CoA <-> H+ + NADH + 3-Oxo-OPC8-CoA | cytosol | 1.1.1.35 | NP_416843.1 or NP_418288.1 | -
rxn07685_c0: rxn07685 | Acetyl-CoA + OPC4-CoA <-> CoA + 3-Oxo-OPC6-CoA | cytosol | 2.3.1.16 | NP_415915.1 or NP_416728.1 or NP_416844.1 or NP_417321.2 or YP_026272.1 | -
rxn07684_c0: rxn07684 | NAD + 3-Hydroxy-OPC6-CoA <-> H+ + NADH + 3-Oxo-OPC6-CoA | cytosol | 1.1.1.35 | NP_416843.1 or NP_418288.1 | -
rxn07689_c0: rxn07689 | Acetyl-CoA + (+)-7-Isojasmonic acid CoA <-> CoA + 3-Oxo-OPC4-CoA | cytosol | 2.3.1.16 | NP_415915.1 or NP_416728.1 or NP_416844.1 or NP_417321.2 or YP_026272.1 | -
rxn07688_c0: rxn07688 | NAD + 3-Hydroxy-OPC4-CoA <-> H+ + NADH + 3-Oxo-OPC4-CoA | cytosol | 1.1.1.35 | NP_416843.1 or NP_418288.1 | -
rxn07727_c0: rxn07727 | Acetyl-CoA + (4Z,7Z,10Z,13Z,16Z,19Z)-Docosahexaenoyl-CoA <-> CoA + (6Z,9Z,12Z,15Z,18Z,21Z)-3-Oxotetracosahexa-6,9,12,15,18,21-enoyl-CoA | cytosol | 2.3.1.16 | NP_415915.1 or NP_416728.1 or NP_416844.1 or NP_417321.2 or YP_026272.1 | -
rxn07743_c0: rxn07743 | Acetyl-CoA + (4Z,7Z,10Z,13Z,16Z)-Docosapentaenoyl-CoA <-> CoA + (6Z,9Z,12Z,15Z,18Z)-3-Oxotetracosapenta-6,9,12,15,18-enoyl-CoA | cytosol | 2.3.1.16 | NP_415915.1 or NP_416728.1 or NP_416844.1 or NP_417321.2 or YP_026272.1 | -
rxn07880_c0: 7-methyl-3-oxo-6-octenoyl-CoA:acetyl-CoA C-acyltransferase | CoA + 7-Methyl-3-oxo-6-octenoyl-CoA <-> Acetyl-CoA + 5-Methylhex-4-enoyl-CoA | cytosol | 2.3.1.16 | NP_415915.1 or NP_416728.1 or NP_416844.1 or NP_417321.2 or YP_026272.1 | -
rxn07884_c0: 3-methylcrotonyl-CoA:acetyl-CoA C-acyltransferase | CoA + 5-Methyl-3-oxo-4-hexenoyl-CoA <-> H+ + Acetyl-CoA + Dimethylacryloyl-CoA | cytosol | 2.3.1.16 | NP_415915.1 or NP_416728.1 or NP_416844.1 or NP_417321.2 or YP_026272.1 | -
rxn02888_c0: 3-Hydroxyisopentyl-CoA hydro-lyase | 3-Hydroxyisovaleryl-CoA <-> H2O + H+ + Dimethylacryloyl-CoA | cytosol | 4.2.1.17 | NP_416843.1 or NP_418288.1 | -
rxn01451_c0: (S)-3-Hydroxybutanoyl-CoA:NAD+ oxidoreductase | NAD + (S)-3-Hydroxybutyryl-CoA <-> H+ + NADH + Acetoacetyl-CoA | cytosol | 1.1.1.35 | NP_416843.1 or NP_418288.1 | -
rxn02181_c0: 3-Hydroxypropionyl-CoA hydro-lyase | 3-Hydroxypropanoyl-CoA <-> H2O + Acrylyl-CoA | cytosol | 4.2.1.17 | NP_416843.1 or NP_418288.1 | -
rxn02345_c0: (S)-3-Hydroxybutanoyl-CoA 3-epimerase | (S)-3-Hydroxybutyryl-CoA <-> (R)-3-Hydroxybutanoyl-CoA | cytosol | 5.1.2.3 | NP_416843.1 or NP_418288.1 | -
rxn02869_c0: 3-cis-Dodecenoyl-CoA delta3-cis-delta2-trans-isomerase | (3Z)-Dodecenoyl-CoA <-> H+ + (2E)-Dodecenoyl-CoA | cytosol | 5.3.3.8 | NP_416843.1 or NP_418288.1 | -
rxn02911_c0: (S)-3-Hydroxydodecanoyl-CoA hydro-lyase | (S)-3-Hydroxydodecanoyl-CoA <-> H2O + (2E)-Dodecenoyl-CoA | cytosol | 4.2.1.17 | NP_416843.1 or NP_418288.1 | -
rxn02934_c0: (2S,3S)-3-Hydroxy-2-methylbutanoyl-CoA hydro-liase | 2-methyl-3-hydroxy-butyryl-CoA <-> H2O + Tiglyl-CoA | cytosol | 4.2.1.17 | NP_416843.1 or NP_418288.1 | -
rxn13450_c0: Enoyl-CoA-hydratase-1 | H2O + H+ + Tiglyl-CoA <-> 3-Hydroxy-2-methyl-butyryl-CoA | cytosol | 4.2.1.17 | NP_416843.1 or NP_418288.1 | -
rxn02949_c0: (S)-3-Hydroxyisobutyryl-CoA hydro-lyase | H2O + Methacrylyl-CoA <-> (S)-3-Hydroxyisobutyryl-CoA | cytosol | 4.2.1.17 | NP_416843.1 or NP_418288.1 | -
rxn03240_c0: (S)-3-Hydroxyhexadecanoyl-CoA hydro-lyase | (S)-3-Hydroxyhexadecanoyl-CoA <-> H2O + (2E)-Hexadecenoyl-CoA | cytosol | 4.2.1.17 | NP_416843.1 or NP_418288.1 | -
rxn03245_c0: (S)-Hydroxydecanoyl-CoA hydro-lyase | (S)-Hydroxydecanoyl-CoA <-> H2O + (2E)-Decenoyl-CoA | cytosol | 4.2.1.17 | NP_416843.1 or NP_418288.1 | -
rxn03247_c0: (S)-Hydroxyoctanoyl-CoA hydro-lyase | (S)-Hydroxyoctanoyl-CoA <-> H2O + (2E)-Octenoyl-CoA | cytosol | 4.2.1.17 | NP_416843.1 or NP_418288.1 | -
rxn03250_c0: (S)-Hydroxyhexanoyl-CoA hydro-lyase | (S)-Hydroxyhexanoyl-CoA <-> H2O + (2E)-Hexenoyl-CoA | cytosol | 4.2.1.17 | NP_416843.1 or NP_418288.1 | -
rxn03254_c0: cis,cis-3,6-Dodecadienoyl-CoA delta3-cis-delta2-trans-isomerase | cis,cis-3,6-Dodecadienoyl-CoA <-> trans,cis-Lauro-2,6-dienoyl-CoA | cytosol | 5.3.3.8 | NP_416843.1 or NP_418288.1 | -
rxn03287_c0: 3alpha,7alpha,24-trihydroxy-5beta-cholestanoyl-CoA:NAD+ oxidoreductase | NAD + 3alpha,7alpha,24-Trihydroxy-5beta-cholestanoyl-CoA <-> H+ + NADH + 3alpha,7alpha-Dihydroxy-5beta-24-oxocholestanoyl-CoA | cytosol | 1.1.1.35 | NP_416843.1 or NP_418288.1 | -
rxn03288_c0: acetyl-CoA C-acyltransferase, putative / 3-ketoacyl-CoA thiolase, putative | CoA + 3alpha,7alpha-Dihydroxy-5beta-24-oxocholestanoyl-CoA -> Propionyl-CoA + Chenodeoxyglycocholoyl-CoA | cytosol | 2.3.1.16 | NP_415915.1 or NP_416728.1 or NP_416844.1 or NP_417321.2 or YP_026272.1 | -
rxn03289_c0: 3alpha,7alpha,12alpha,24-tetrahydroxy-5beta-cholestanoyl-CoA:NAD+ oxidoreductase | NAD + 3alpha,7alpha,12alpha,24-Tetrahydroxy-5beta-cholestanoyl-CoA <-> H+ + NADH + 3alpha,7alpha,12alpha-Trihydroxy-5beta-24-oxocholestanoyl-CoA | cytosol | 1.1.1.35 | NP_416843.1 or NP_418288.1 | -
rxn15495_c0: 3alpha,7alpha,12alpha,24-tetrahydroxy-5beta-cholestanoyl-CoA:NAD+ oxidoreductase | NAD + (24R,25R)-3alpha,7alpha,12alpha,24-Tetrahydroxy-5beta-cholestan-26- oyl-CoA <-> H+ + NADH + 3alpha,7alpha,12alpha-Trihydroxy-5beta-24-oxocholestanoyl-CoA | cytosol | 1.1.1.35 | NP_416843.1 or NP_418288.1 | -
rxn03860_c0: (3S)-3-Hydroxyacyl-CoA:NAD+ oxidoreductase | NAD + (Hydroxymethylphenyl)succinyl-CoA <-> H+ + NADH + Benzoylsuccinyl-CoA | cytosol | 1.1.1.35 | NP_416843.1 or NP_418288.1 | -
rxn04274_c0: cis-2-Methyl-5-isopropylhexa-2,5-dienoyl-CoA hydro-lyase | H2O + cis-2-Methyl-5-isopropylhexa-2,5-dienoyl-CoA <-> 3-Hydroxy-2,6-dimethyl-5-methylene-heptanoyl-CoA | cytosol | 4.2.1.17 | NP_416843.1 or NP_418288.1 | -
rxn04275_c0: trans-2-Methyl-5-isopropylhexa-2,5-dienoyl-CoA hydro-lyase | H2O + trans-2-Methyl-5-isopropylhexa-2,5-dienoyl-CoA <-> 3-Hydroxy-2,6-dimethyl-5-methylene-heptanoyl-CoA | cytosol | 4.2.1.17 | NP_416843.1 or NP_418288.1 | -
rxn04750_c0: (S)-3-hydroxyacyl-CoA:NAD+ oxidoreductase | H+ + NADH + 3-Oxoadipyl-CoA -> NAD + (3S)-3-Hydroxyadipyl-CoA | cytosol | 1.1.1.35 | NP_416843.1 or NP_418288.1 | -
rxn04751_c0: (3S)-3-hydroxyacyl-CoA hydro-lyase | H2O + 5-Carboxy-2-pentenoyl-CoA <-> H+ + (3S)-3-Hydroxyadipyl-CoA | cytosol | 4.2.1.17 | NP_416843.1 or NP_418288.1 | -
rxn06216_c0: (3S)-3-Hydroxyacyl-CoA hydro-lyase | (S)-3-Hydroxyacyl-CoA <-> H2O + trans-2-Enoyl-CoA | cytosol | 4.2.1.17 | NP_416843.1 or NP_418288.1 | -
rxn06347_c0: (3R)-3-Hydroxyacyl-CoA hydro-lyase | (R)-3-Hydroxyacyl-CoA <-> H2O + cis-2,3-Dehydroacyl-CoA | cytosol | 4.2.1.17 | NP_416843.1 or NP_418288.1 | -
rxn06778_c0: (S)-3-Hydroxycapryloyl-CoA 3-epimerase | (S)-3-Hydroxycapryloyl-CoA <-> (R)-3-Hydroxycapryloyl-CoA | cytosol | 5.1.2.3 | NP_416843.1 or NP_418288.1 | -
rxn07679_c0: rxn07679 | 3-Hydroxy-OPC8-CoA <-> H2O + trans-2-Enoyl-OPC8-CoA | cytosol | 4.2.1.17 | NP_416843.1 or NP_418288.1 | -
rxn07683_c0: rxn07683 | 3-Hydroxy-OPC6-CoA <-> H2O + trans-2-Enoyl-OPC6-CoA | cytosol | 4.2.1.17 | NP_416843.1 or NP_418288.1 | -
rxn07687_c0: rxn07687 | 3-Hydroxy-OPC4-CoA <-> H2O + trans-2-Enoyl-OPC4-CoA | cytosol | 4.2.1.17 | NP_416843.1 or NP_418288.1 | -
rxn07882_c0: 3-hydroxy-5-methylhex-4-enoyl-CoA hydro-lyase | H2O + (2E)-5-Methylhexa-2,4-dienoyl-CoA <-> 3-Hydroxy-5-methylhex-4-enoyl-CoA | cytosol | 4.2.1.17 | NP_416843.1 or NP_418288.1 | -
rxn07883_c0: 3-hydroxy-5-methylhex-4-enoyl-CoA:NAD+ oxidoreductase | NAD + 3-Hydroxy-5-methylhex-4-enoyl-CoA <-> H+ + NADH + 5-Methyl-3-oxo-4-hexenoyl-CoA | cytosol | 1.1.1.35 | NP_416843.1 or NP_418288.1 | -
rxn08413_c0: 3-hydroxyacyl-CoA dehydratase (3-hydroxyoctadecanoyl-CoA) | (S)-3-Hydroxyoctadecanoyl-CoA <-> H2O + (2E)-Octadecenoyl-CoA | cytosol | 4.2.1.17 | NP_416843.1 or NP_418288.1 | -
rxn08700_c0: 3-hydroxyacyl-CoA dehydrogenase (3-oxooctadecanoyl-CoA) | NAD + (S)-3-Hydroxyoctadecanoyl-CoA -> H+ + NADH + 3-Oxostearoyl-CoA | cytosol | 1.1.1.35 | NP_416843.1 or NP_418288.1 | -
rxn08767_c0: 3-ketoacyl-CoA thiolase | CoA + 3-Oxostearoyl-CoA -> H+ + Acetyl-CoA + Palmitoyl-CoA | cytosol | 2.3.1.16 | NP_415915.1 or NP_416728.1 or NP_416844.1 or NP_417321.2 or YP_026272.1 | -
rxn08706_c0: hexadecenoyl-coa cis-trans isomerization | Hexadecenoyl-CoA -> H+ + (2E)-Hexadecenoyl-CoA | cytosol | 5.3.3.8 | NP_416843.1 or NP_418288.1 | -
rxn09038_c0: Octadecenoyl-coa cis-trans isomerization | Octadecenoyl-CoA -> (2E)-Octadecenoyl-CoA | cytosol | 5.3.3.8 | NP_416843.1 or NP_418288.1 | -
rxn09288_c0: tetradecenoyl-coa cis-trans isomerization | Tetradecenoyl-CoA -> H+ + (2E)-Tetradecenoyl-CoA | cytosol | 5.3.3.8 | NP_416843.1 or NP_418288.1 | -
rxn11152_c0: Enoyl-CoA hydratase | H2O + H+ + Methacrylyl-CoA <-> 3-Hydroxyisobutyryl-CoA | cytosol | 4.2.1.17 | NP_416843.1 or NP_418288.1 | -
rxn15510_c0: 3-Hydroxy-2-methylpropanoate:NAD+ oxidoreductase | NAD + (2R)-3-hydroxy-2-methylpropanoate <-> H+ + NADH + (2S)-2-methyl-3-oxopropanoate | cytosol | 1.1.1.35 | NP_416843.1 or NP_418288.1 | -